Porphyrin and chlorophyll metabolism in Vulcanisaeta moutnovskia (strain 768-28)
Subsystem of Path2Models BMID000000142001, a genome-scale metabolic model of Vulcanisaeta moutnovskia (strain 768-28). It holds 26 reactions and 30 genes.
The model assigns no subsystems; reactions are grouped by the KEGG pathway of their KEGG reaction, so a group may be only a fragment of its pathway. Arrows are two-way because the pipeline did not curate directions.

reaction | equation | compartment | EC | gene rule | PMID
MNXR55622_i: protoheme IX farnesyltransferase | H2O + heme b + Farnesyl diphosphate ⇌ diphosphate(3-) + ferroheme o | intracellular | 2.5.1.- | cyoE or MetaCyc_GHEG_1828_MONOMER | -
MNXR48752_i: L-glutamate:tRNA(Glu) ligase (AMP-forming) | ATP + L-glutamate + tRNA(Glu) ⇌ diphosphate(3-) + AMP + L-glutamyl-tRNA(Glu) | intracellular | 6.1.1.17, 6.1.1.24 | VMUT_RS04010 or MetaCyc_GHEG_793_MONOMER | -
MNXR48203_i: L-glutamate-semialdehyde: NADP+ oxidoreductase(L-glutamyl-tRNA(Glu)-forming) | H(+) + NADPH + L-glutamyl-tRNA(Glu) ⇌ (S)-4-amino-5-oxopentanoic acid zwitterion + NADP(+) + tRNA(Glu) | intracellular | 1.2.1.70 | VMUT_RS02335 or MetaCyc_GHEG_457_MONOMER | -
MNXR2422_i: (S)-4-Amino-5-oxopentanoate 4,5-aminomutase | 5-aminolevulinate ⇌ (S)-4-amino-5-oxopentanoic acid zwitterion | intracellular | 5.4.3.8 | hemL or VMUT_RS04280 or VMUT_RS06065 or MetaCyc_GHEG_456_MONOMER or MetaCyc_GHEG_1197_MONOMER | -
MNXR356_i: R05222 | H(+) + GTP + adenosylcobinamide phosphate(1-) ⇌ diphosphate(3-) + adenosylcobinamide-GDP | intracellular | 2.7.7.62 | - | -
MNXR496_i: R05223 | H(+) + GMP(3-) + adenosylcobalamin ⇌ adenosylcobinamide-GDP + alpha-ribazole | intracellular | 2.7.8.26 | cobS or MetaCyc_GHEG_134_MONOMER | -
MNXR4671_i: R04594 | alpha-ribazole + phosphate ⇌ alpha-ribazole 5'-phosphate(2-) + H2O | intracellular | 3.1.3.73 | - | -
MNXR3837_i: Nicotinate-nucleotide:dimethylbenzimidazole phospho-D-ribosyltransferase | H(+) + alpha-ribazole 5'-phosphate(2-) + nicotinate ⇌ 5,6-dimethylbenzimidazole + nicotinate beta-D-ribonucleotide | intracellular | 2.4.2.21 | - | -
MNXR2980_i: porphobilinogen:(4-[2-carboxyethyl]-3-[carboxymethyl]pyrrol-2-yl)methyltransferase (hydrolysing) | H2O + 4 porphobilinogen(1-) ⇌ 4 NH4(+) + preuroporphyrinogen(8-) | intracellular | 2.5.1.61, 4.2.1.24, 4.3.1.8 | hemC | -
MNXR4380_i: 5-aminolevulinate hydro-lyase (adding 5-aminolevulinate and cyclizing; porphobilinogen-forming) | H(+) + 2 H2O + porphobilinogen(1-) ⇌ 2 5-aminolevulinate | intracellular | 4.2.1.24 | hemB or MetaCyc_GHEG_2238_MONOMER | -
MNXR55914_i: S-Adenosyl-L-methionine:uroporphyrin-III C-methyltransferase | H(+) + 2 H(+) + siroheme ⇌ Fe(2+) + sirohydrochlorin | intracellular | 4.99.1.4 | VMUT_RS08250 or MetaCyc_GHEG_1632_MONOMER | -
MNXR32398_i: S-Adenosyl-L-methionine:uroporphyrin-III C-methyltransferase | H(+) + NADH(2-) + sirohydrochlorin ⇌ NAD(+) + dihydrosirohydrochlorin | intracellular | 1.3.1.76, 2.1.1.107 | VMUT_RS08250 | -
MNXR32574_i: S-adenosyl-L-methionine:uroporphyrin-III C-methyltransferase | H(+) + 2 S-adenosyl-L-homocysteine + dihydrosirohydrochlorin ⇌ 2 S-adenosyl-L-methionine + uroporphyrinogen III(8-) | intracellular | 2.1.1.107 | VMUT_RS02555 or cobA | -
MNXR4113_i: S-adenosyl-L-methionine:precorrin-4 C11 methyltransferase | H(+) + precorrin-5(8-) + S-adenosyl-L-homocysteine ⇌ precorrin-4(8-) + S-adenosyl-L-methionine | intracellular | 2.1.1.133 | - | -
MNXR55175_i: ATP:cob(I)yrinic acid-a,c-diamide Cobeta-adenosyltransferase | H(+) + ATP + Cob(I)yrinate a,c diamide ⇌ adenosylcob(III)yrinate a,c-diamide + triphosphate(4-) | intracellular | 2.5.1.17 | VMUT_RS02920 | -
MNXR36170_i: R05225 | 4 H(+) + 4 ADP + adenosylcobyrate + 4 L-glutamate + 4 phosphate ⇌ adenosylcob(III)yrinate a,c-diamide + 4 H2O + 4 ATP + 4 L-glutamine zwitterion | intracellular | 6.3.5.10 | VMUT_RS09445 or MetaCyc_GHEG_1869_MONOMER | -
MNXR36169_i: R05224 | 2 H2O + 2 ATP + 2 L-glutamine zwitterion + hydrogenobyrinate ⇌ 2 H(+) + 2 ADP + 2 L-glutamate + 2 phosphate + hydrogenobyrinate a,c-diamide | intracellular | 6.3.5.9 | VMUT_RS02550 or MetaCyc_GHEG_500_MONOMER | -
MNXR36227_i: cobyrinate:L-glutamine amido-ligase (ADP-forming) | 2 H(+) + 2 ADP + 2 L-glutamate + 2 phosphate + cob(II)yrinic acid a,c diamide(4-) ⇌ cob(II)yrinate(6-) + 2 H2O + 2 ATP + 2 L-glutamine zwitterion | intracellular | 6.3.5.11 | VMUT_RS02550 | -
MNXR55153_i: hydrogenobyrinic-acid-a,c-diamide:cobalt cobalt-ligase (ADP-forming) | H2O + ATP + Co(2+) + hydrogenobyrinate a,c-diamide ⇌ 3 H(+) + ADP + phosphate + cob(II)yrinic acid a,c diamide(4-) | intracellular | 6.6.1.2 | - | -
MNXR1053_i: ATP:cobinamide Cobeta-adenosyltransferase | H(+) + cob(I)inamide + ATP ⇌ triphosphate(4-) + adenosylcobinamide | intracellular | 2.5.1.17 | VMUT_RS02920 or MetaCyc_GHEG_574_MONOMER | -
MNXR468_i: adenosylcobyric acid:(R)-1-aminopropan-2-ol ligase (ADP-forming) | H(+) + adenosylcobinamide + ADP + phosphate ⇌ (2R)-2-hydroxypropylammonium + ATP + adenosylcobyrate | intracellular | 6.3.1.10 | VMUT_RS09515 | -
MNXR469_i: adenosylcobyric acid:(R)-1-aminopropan-2-yl phosphate ligase | H(+) + ADP + adenosylcobinamide phosphate(1-) + phosphate ⇌ (R)-1-ammoniopropan-2-yl phosphate(1-) + ATP + adenosylcobyrate | intracellular | 6.3.1.10 | VMUT_RS09515 | -
MNXR494_i: adenosylcobinamide amidohydrolase | H2O + adenosylcobinamide ⇌ (2R)-2-hydroxypropylammonium + adenosylcobyrate | intracellular | 3.5.1.90 | VMUT_RS09515 | -
MNXR5061_i: L-threonine-O-3-phosphate carboxy-lyase | H(+) + O-phosphonato-L-threonine(2-) ⇌ CO(2) + (R)-1-ammoniopropan-2-yl phosphate(1-) | intracellular | 4.1.1.81 | VMUT_RS06895 | -
MNXR39725_i: ATP:cob(I)alamin Co-beta-adenosyltransferase | H(+) + ATP + cob(I)alamin ⇌ triphosphate(4-) + adenosylcobalamin | intracellular | 2.5.1.17 | MetaCyc_GHEG_574_MONOMER or MetaCyc_GHEG_943_MONOMER or MetaCyc_GHEG_1698_MONOMER | -
MNXR32101_i: Precorrin 8X 11,12-methylmutase | H(+) + precorrin-8X(7-) ⇌ hydrogenobyrinate | intracellular | 5.4.1.2 | - | -

Genes: cyoE, MetaCyc_GHEG_1828_MONOMER, VMUT_RS02555, cobA, hemC, hemB, MetaCyc_GHEG_2238_MONOMER, hemL, VMUT_RS04280, VMUT_RS06065, MetaCyc_GHEG_456_MONOMER, MetaCyc_GHEG_1197_MONOMER, VMUT_RS02335, MetaCyc_GHEG_457_MONOMER, VMUT_RS04010, MetaCyc_GHEG_793_MONOMER, VMUT_RS08250, MetaCyc_GHEG_1632_MONOMER, VMUT_RS02550, MetaCyc_GHEG_500_MONOMER, VMUT_RS02920, VMUT_RS09445, MetaCyc_GHEG_1869_MONOMER, MetaCyc_GHEG_574_MONOMER, VMUT_RS06895, cobS, MetaCyc_GHEG_134_MONOMER, VMUT_RS09515, MetaCyc_GHEG_943_MONOMER, MetaCyc_GHEG_1698_MONOMER